Taurine and hypotaurine metabolism - Mycoplasmoides gallisepticum NY01_2001.047-5-1P
KEGG pathway mgt00430
Organism: Mycoplasmoides gallisepticum NY01_2001.047-5-1P (Prokaryotes > Bacteria > Mycoplasmatota > Mycoplasmoides)
The steps and any description are KEGG's general ones. This genome's genes are matched to them by orthology.
Class: Metabolism > Metabolism of other amino acids

Phosphate acetyltransferase-acetate kinase pathway, acetyl-CoA => acetate (module M00579, complete in this genome)
Step 1: Acetyl-CoA <=> Acetyl phosphate. Acetyl-CoA + Orthophosphate <=> CoA + Acetyl phosphate (R00230, EC 2.3.1.8). Catalysed by phosphate acetyltransferase: pta (HFMG01NYA_4859).
Step 2: Acetyl phosphate <=> Acetate. ATP + Acetate <=> ADP + Acetyl phosphate (R00315, EC 2.7.2.1). Catalysed by acetate kinase: ackA (HFMG01NYA_3695).

Modules complete in this genome
  Phosphate acetyltransferase-acetate kinase pathway, acetyl-CoA => acetate (M00579)
